Organism: Haemophilus influenzae F3047
Category: Metabolite Pathway / Metabolic
Propagated by homology from SMP0653502

## Summary
The metabolism of 1-Acyl-sn-glycero-3-phosphoethanolamine compounds represents a tightly coordinated sequence of biosynthetic and degradative processes that connect lipid metabolism with central carbon pathways such as glycolysis. The pathway typically begins with the formation of glycerol 3-phosphate, generated through the NADPH-dependent reduction of dihydroxyacetone phosphate (DHAP) by glycerol-3-phosphate dehydrogenase, linking the lipid pathway to glycolytic intermediates. This glycerol 3-phosphate then serves as a foundational scaffold for phospholipid biosynthesis. In the first acylation step, glycerol-3-phosphate acyltransferase transfers an acyl group from a corresponding acyl-CoA (such as lauroyl-, myristoyl-, or palmitoyl-CoA) to the sn-1 position, producing a lysophosphatidic acid (LysoPA) species. A second acyl chain, typically unsaturated, is added at the sn-2 position by 1-acylglycerol-3-phosphate O-acyltransferase, forming a fully acylated phosphatidic acid (PA). This PA is then activated by CDP-diglyceride synthetase using cytidine triphosphate (CTP) to yield CDP-diacylglycerol (CDP-DG), a key intermediate in the biosynthesis of phospholipids. Through the action of phosphatidylserine synthase, L-serine is incorporated to form phosphatidylserine (PS), which is subsequently decarboxylated by phosphatidylserine decarboxylase to produce phosphatidylethanolamine (PE). This PE can then undergo N-acylation of its ethanolamine headgroup, catalyzed by phospholipase A1, which transfers an additional acyl group (often saturated) from an acyl-CoA to form 1-Acyl-sn-glycero-3-phosphoethanolamine (N-acyl-PE). At this point, the N-acyl-PE molecule may function as a membrane-associated signaling or structural lipid. However, it can also be routed back into central metabolism. Glycerophosphoryl diester phosphodiesterase hydrolyzes the compound to yield 1-acyl-sn-glycerol 3-phosphate, ethanolamine, and a proton. The liberated ethanolamine is further catabolized by ethanolamine ammonia-lyase, which converts it into acetaldehyde and ammonia. Acetaldehyde is then oxidized by acetaldehyde dehydrogenase in the presence of NAD⁺ and Coenzyme A to form acetyl-CoA, a core metabolic intermediate that feeds directly into the TCA cycle or glycolysis via the acetyl-CoA.

Pathway: 1-Acyl-sn-glycero-3-phosphoglycerol (N-C16:0) metabolism (SMP0709545)